One subsystem of HOP92 (SysBioChalmers/EnzymeConstrained_humanModels), a genome-scale metabolic model of Homo sapiens: 5 reactions and 18 genes.

reaction | equation | compartment | EC | gene rule | PMID
HMR_5267 | 86 ATP + 172 H2O + mitoApo-[ACP] -> 86 ADP + 3 alanine + arginine + asparagine + 13 aspartate + cysteine + 9 glutamate + 3 glutamine + 3 glycine + 100 H+ + histidine + 8 isoleucine + 10 leucine + 7 lysine + 5 methionine + 3 phenylalanine + 86 Pi + 5 proline + 3 serine + threonine + 4 tyrosine + 6 valine | mitochondria | - | - | -
HMR_5274 | 405 ATP + 810 H2O + haptoglobin -> 405 ADP + 30 alanine + 9 arginine + 21 asparagine + 25 aspartate + 12 cysteine + 25 glutamate + 17 glutamine + 31 glycine + 411 H+ + 13 histidine + 18 isoleucine + 31 leucine + 35 lysine + 5 methionine + 8 phenylalanine + 405 Pi + 21 proline + 18 serine + 22 threonine + 8 tryptophan + 21 tyrosine + 36 valine | lysosome | - | CTSA or LGMN or CTSZ or CTSH or CTSC or CTSD or NAPSA or CTSL or CTSV or CTSK or CTSS or CTSB or TPP1 or CTSW or CTSF or CTSO | -
HMR_5282 | apoE + 316 ATP + 632 H2O -> 316 ADP + 39 alanine + 34 arginine + asparagine + 11 aspartate + 2 cysteine + 40 glutamate + 32 glutamine + 18 glycine + 320 H+ + 2 histidine + 2 isoleucine + 41 leucine + 13 lysine + 8 methionine + 4 phenylalanine + 316 Pi + 8 proline + 14 serine + 12 threonine + 8 tryptophan + 4 tyrosine + 24 valine | lysosome | - | CTSA or LGMN or CTSZ or CTSH or CTSC or CTSD or NAPSA or CTSL or CTSV or CTSK or CTSS or CTSB or TPP1 or CTSW or CTSF or CTSO | -
HMR_5284 | apoA1 + 266 ATP + 532 H2O -> 266 ADP + 23 alanine + 17 arginine + 5 asparagine + 16 aspartate + 30 glutamate + 19 glutamine + 11 glycine + 273 H+ + 6 histidine + 41 leucine + 22 lysine + 4 methionine + 8 phenylalanine + 266 Pi + 10 proline + 16 serine + 12 threonine + 5 tryptophan + 7 tyrosine + 15 valine | lysosome | - | CTSA or LGMN or CTSZ or CTSH or CTSC or CTSD or NAPSA or CTSL or CTSV or CTSK or CTSS or CTSB or TPP1 or CTSW or CTSF or CTSO | -
HMR_5288 | 349 ATP + glycogenin + 698 H2O -> 349 ADP + 22 alanine + 12 arginine + 12 asparagine + 26 aspartate + 6 cysteine + 15 glutamate + 14 glutamine + 18 glycine + 360 H+ + 9 histidine + 12 isoleucine + 39 leucine + 18 lysine + 8 methionine + 20 phenylalanine + 349 Pi + 15 proline + 31 serine + 25 threonine + 7 tryptophan + 13 tyrosine + 28 valine | cytosol | 4.2.1.134 | HACD1 or HACD2 | 10395894, 10721716, 15489334, 8602861, 8661012

Genes: CTSA, LGMN, CTSZ, CTSH, CTSC, CTSD, NAPSA, CTSL, CTSV, CTSK, CTSS, CTSB, TPP1, CTSW, CTSF, CTSO, HACD1, HACD2

Subsystem: Protein degradation